beta-Lactam resistance - Bacteroides fragilis 638R
KEGG pathway bfg01501
Organism: Bacteroides fragilis 638R (Prokaryotes > Bacteria > Bacteroidota > Bacteroides)
Genes are placed on KEGG's reference pathway by orthology. The organism may not use every step.
Class: Human Diseases > Drug resistance: antimicrobial

The beta-lactam antibiotics are the most widely used group of antibiotics, which exert their effect by interfering with the structural crosslinking of peptidoglycans in bacterial cell walls. Over the past decades, a rapid increase in the number of beta-lactam-resistant clinical isolates is observed. Bacterial resistance to beta-lactam antibiotics can be achieved by any of the following strategies: producing inactivating enzymes called beta-lactamases, altering the beta-lactam targets of penicillin-binding proteins (PBPs), reducing transport of beta-lactams into the periplasmic space via changes in porins, and using the mechanisms for exclusion of beta-lactams by way of efflux pumps. Resistance may result from intrinsic properties of organisms, through gene mutations, and through plasmid- and transposon-specified genes.

Interactions and regulation (reference wiring, genes placed by orthology)
BF638R_1267 [penP] inhibits beta-Lactam antibiotics.
beta-Lactam antibiotics inhibits BF638R_2336 [mrcA], mrdA, ftsI/BF638R_3068 [ftsI] and the complex of mdtC/acrD + BF638R_2954 [acrA]/BF638R_0653 [acrA]/BF638R_3375 [acrA] + tolC group (tolC, BF638R_1907 [tolC], BF638R_4001 [tolC], BF638R_2952 [oprM]).
beta-Lactam antibiotics indirectly activates BF638R_0439 [ampG]/BF638R_1331 [ampG].
beta-Lactam antibiotics activates BF638R_3825 [blaR1]/BF638R_0878 [blaR1]/BF638R_3841 [blaR1].
BF638R_3825 [blaR1]/BF638R_0878 [blaR1]/BF638R_3841 [blaR1] inhibits BF638R_3840 [blaI]/BF638R_0877 [blaI]/BF638R_3826 [blaI].
BF638R_3840 [blaI]/BF638R_0877 [blaI]/BF638R_3826 [blaI] represses expression of BF638R_1267 [penP].

Genes
BF638R_0439: putative transmembrane permease [K08218]
BF638R_1331: putative transmembrane protein [K08218]
BF638R_3825: putative membrane protein [K02172]
BF638R_0878: conserved hypothetical transmembrane protein [K02172]
BF638R_3841: conserved hypothetical membrane protein [K02172]
BF638R_3840: conserved hypothetical protein [K02171]
BF638R_0877: putative regulatory protein [K02171]
BF638R_3826: putative antibiotic resistance-related regulatory protein [K02171]
BF638R_1267: beta-lactamase [K17836; EC 3.5.2.6]
BF638R_2954: putative acriflavine resistance protein E precursor [K03585]
BF638R_0653: putative HlyD-family efflux transporter component [K03585]
BF638R_3375: putative transport-related, exported protein [K03585]
mdtC (BF638R_0652): putative AcrB/AcrD/AcrF family efflux transporter [K18138]
acrD (BF638R_2953): putative aminoglycoside efflux pump [K18138]
BF638R_2952: putative puter membrane protein [K18139]
tolC (BF638R_0553): putative outer membrane transport/efflux protein [K12340]
BF638R_1907: putative outer membrane lipoprotein precursor [K12340]
BF638R_4001: putative outer membrane efflux protein [K12340]
tolC (BF638R_0651): putative outer membrane protein [K12340]
BF638R_2336: putative penicillin-binding peptidoglycan biosynthesis-related exported protein [K05366; EC 2.4.99.28, 3.4.16.4]
mrdA (BF638R_3952): putative penicillin-binding protein 2 [K05515; EC 3.4.16.4]
ftsI (BF638R_0311): putative cell division specific transpeptidase/penicillin-binding protein [K03587; EC 3.4.16.4]
BF638R_3068: Putative penicillin-bindin protein [K03587; EC 3.4.16.4]

Modules complete in this genome
beta-Lactam resistance, Bla system (M00627)
